blankName (saracardoso/Metabolic_Models): Keratan sulfate biosynthesis
Organism: Homo sapiens
59 reactions and 22 genes.

1. MAR07335, EC 2.4.99.6
   CMP-N-acetylneuraminate + l2fn2m2masn => CMP + H+ + keratan sulfate I biosynthesis, precursor 1  (Golgi apparatus)
   Genes: ST3GAL4 or ST3GAL3 Closed in the default model.

2. MAR07336
   keratan sulfate I biosynthesis, precursor 1 + UDP-N-acetylglucosamine => H+ + keratan sulfate I biosynthesis, precursor 2 + UDP  (Golgi apparatus)
   Genes: B3GNT7 or B3GNT2 or B4GAT1 or QTGAL or B3GNT4 or B3GNT8 or B3GNT3 Closed in the default model.

3. MAR07337
   keratan sulfate I biosynthesis, precursor 2 + UDP-galactose => H+ + keratan sulfate I biosynthesis, precursor 3 + UDP  (Golgi apparatus)
   Genes: B4GALT1 or B4GALT2 or B4GALT5 or B4GALT3 Closed in the default model.

4. MAR07338
   keratan sulfate I biosynthesis, precursor 3 + UDP-N-acetylglucosamine => H+ + keratan sulfate I biosynthesis, precursor 4 + UDP  (Golgi apparatus)
   Genes: B3GNT7 or B3GNT2 or B4GAT1 or QTGAL or B3GNT4 or B3GNT8 or B3GNT3 Closed in the default model.

5. MAR07339, EC 2.8.2.-
   keratan sulfate I biosynthesis, precursor 4 + PAPS => H+ + keratan sulfate I biosynthesis, precursor 5 + PAP  (Golgi apparatus)
   Genes: CHST5 or CHST4 or CHST2 or CHST6 Closed in the default model.

6. MAR07340
   keratan sulfate I biosynthesis, precursor 5 + UDP-galactose => H+ + keratan sulfate I biosynthesis, precursor 6 + UDP  (Golgi apparatus)
   Genes: B4GALT1 or B4GALT2 or B4GALT5 or B4GALT3 Closed in the default model.

7. MAR07341
   keratan sulfate I biosynthesis, precursor 6 + UDP-N-acetylglucosamine => H+ + keratan sulfate I biosynthesis, precursor 7 + UDP  (Golgi apparatus)
   Genes: B3GNT7 or B3GNT2 or B4GAT1 or QTGAL or B3GNT4 or B3GNT8 or B3GNT3 Closed in the default model.

8. MAR07342, EC 2.8.2.-
   keratan sulfate I biosynthesis, precursor 7 + PAPS => H+ + keratan sulfate I biosynthesis, precursor 8 + PAP  (Golgi apparatus)
   Genes: CHST5 or CHST4 or CHST2 or CHST6 Closed in the default model.

9. MAR07343
   keratan sulfate I biosynthesis, precursor 8 + UDP-galactose => H+ + keratan sulfate I biosynthesis, precursor 9 + UDP  (Golgi apparatus)
   Genes: B4GALT1 or B4GALT2 or B4GALT5 or B4GALT3 Closed in the default model.

10. MAR07344
   keratan sulfate I biosynthesis, precursor 9 + UDP-N-acetylglucosamine => H+ + keratan sulfate I biosynthesis, precursor 10 + UDP  (Golgi apparatus)
   Genes: B3GNT7 or B3GNT2 or B4GAT1 or QTGAL or B3GNT4 or B3GNT8 or B3GNT3 Closed in the default model.

11. MAR07345, EC 2.8.2.-
   keratan sulfate I biosynthesis, precursor 10 + PAPS => H+ + keratan sulfate I biosynthesis, precursor 11 + PAP  (Golgi apparatus)
   Genes: CHST5 or CHST4 or CHST2 or CHST6 Closed in the default model.

12. MAR07346
   keratan sulfate I biosynthesis, precursor 11 + UDP-galactose => H+ + keratan sulfate I biosynthesis, precursor 12 + UDP  (Golgi apparatus)
   Genes: B4GALT1 or B4GALT2 or B4GALT5 or B4GALT3 Closed in the default model.

13. MAR07347
   keratan sulfate I biosynthesis, precursor 12 + UDP-N-acetylglucosamine => H+ + keratan sulfate I biosynthesis, precursor 13 + UDP  (Golgi apparatus)
   Genes: B3GNT7 or B3GNT2 or B4GAT1 or QTGAL or B3GNT4 or B3GNT8 or B3GNT3 Closed in the default model.

14. MAR07348, EC 2.8.2.-
   keratan sulfate I biosynthesis, precursor 13 + PAPS => H+ + keratan sulfate I biosynthesis, precursor 14 + PAP  (Golgi apparatus)
   Genes: CHST5 or CHST4 or CHST2 or CHST6 Closed in the default model.

15. MAR07349
   keratan sulfate I biosynthesis, precursor 14 + UDP-galactose => H+ + keratan sulfate I biosynthesis, precursor 15 + UDP  (Golgi apparatus)
   Genes: B4GALT1 or B4GALT2 or B4GALT5 or B4GALT3 Closed in the default model.

16. MAR07350
   keratan sulfate I biosynthesis, precursor 15 + UDP-N-acetylglucosamine => H+ + keratan sulfate I biosynthesis, precursor 16 + UDP  (Golgi apparatus)
   Genes: B3GNT7 or B3GNT2 or B4GAT1 or QTGAL or B3GNT4 or B3GNT8 or B3GNT3 Closed in the default model.

17. MAR07351, EC 2.8.2.-
   keratan sulfate I biosynthesis, precursor 16 + PAPS => H+ + keratan sulfate I biosynthesis, precursor 17 + PAP  (Golgi apparatus)
   Genes: CHST5 or CHST4 or CHST2 or CHST6 Closed in the default model.

18. MAR07352
   keratan sulfate I biosynthesis, precursor 17 + UDP-galactose => H+ + keratan sulfate I biosynthesis, precursor 18 + UDP  (Golgi apparatus)
   Genes: B4GALT1 or B4GALT2 or B4GALT5 or B4GALT3 Closed in the default model.

19. MAR07353
   keratan sulfate I biosynthesis, precursor 18 + UDP-N-acetylglucosamine => H+ + keratan sulfate I biosynthesis, precursor 19 + UDP  (Golgi apparatus)
   Genes: B3GNT7 or B3GNT2 or B4GAT1 or QTGAL or B3GNT4 or B3GNT8 or B3GNT3 Closed in the default model.

20. MAR07354, EC 2.8.2.-
   keratan sulfate I biosynthesis, precursor 19 + PAPS => H+ + keratan sulfate I biosynthesis, precursor 20 + PAP  (Golgi apparatus)
   Genes: CHST5 or CHST4 or CHST2 or CHST6 Closed in the default model.

21. MAR07355
   keratan sulfate I biosynthesis, precursor 20 + UDP-galactose => H+ + keratan sulfate I biosynthesis, precursor 21 + UDP  (Golgi apparatus)
   Genes: B4GALT1 or B4GALT2 or B4GALT5 or B4GALT3 Closed in the default model.

22. MAR07356
   keratan sulfate I biosynthesis, precursor 21 + UDP-N-acetylglucosamine => H+ + keratan sulfate I biosynthesis, precursor 22 + UDP  (Golgi apparatus)
   Genes: B3GNT7 or B3GNT2 or B4GAT1 or QTGAL or B3GNT4 or B3GNT8 or B3GNT3 Closed in the default model.

23. MAR07357, EC 2.8.2.-
   keratan sulfate I biosynthesis, precursor 22 + PAPS => H+ + keratan sulfate I biosynthesis, precursor 23 + PAP  (Golgi apparatus)
   Genes: CHST5 or CHST4 or CHST2 or CHST6 Closed in the default model.

24. MAR07358
   keratan sulfate I biosynthesis, precursor 23 + UDP-galactose => H+ + keratan sulfate I biosynthesis, precursor 24 + UDP  (Golgi apparatus)
   Genes: B4GALT1 or B4GALT2 or B4GALT5 or B4GALT3 Closed in the default model.

25. MAR07359
   keratan sulfate I biosynthesis, precursor 24 + UDP-N-acetylglucosamine => H+ + keratan sulfate I biosynthesis, precursor 25 + UDP  (Golgi apparatus)
   Genes: B3GNT7 or B3GNT2 or B4GAT1 or QTGAL or B3GNT4 or B3GNT8 or B3GNT3 Closed in the default model.

26. MAR07360, EC 2.8.2.-
   keratan sulfate I biosynthesis, precursor 25 + PAPS => H+ + keratan sulfate I biosynthesis, precursor 26 + PAP  (Golgi apparatus)
   Genes: CHST5 or CHST4 or CHST2 or CHST6 Closed in the default model.

27. MAR07361
   keratan sulfate I biosynthesis, precursor 26 + UDP-galactose => H+ + keratan sulfate I biosynthesis, precursor 27 + UDP  (Golgi apparatus)
   Genes: B4GALT1 or B4GALT2 or B4GALT5 or B4GALT3 Closed in the default model.

28. MAR07362
   keratan sulfate I biosynthesis, precursor 27 + UDP-N-acetylglucosamine => H+ + keratan sulfate I biosynthesis, precursor 28 + UDP  (Golgi apparatus)
   Genes: B3GNT7 or B3GNT2 or B4GAT1 or QTGAL or B3GNT4 or B3GNT8 or B3GNT3 Closed in the default model.

29. MAR07363, EC 2.8.2.-
   keratan sulfate I biosynthesis, precursor 28 + PAPS => H+ + keratan sulfate I biosynthesis, precursor 29 + PAP  (Golgi apparatus)
   Genes: CHST5 or CHST4 or CHST2 or CHST6 Closed in the default model.

30. MAR07364
   keratan sulfate I biosynthesis, precursor 29 + UDP-galactose => H+ + keratan sulfate I biosynthesis, precursor 30 + UDP  (Golgi apparatus)
   Genes: B4GALT1 or B4GALT2 or B4GALT5 or B4GALT3 Closed in the default model.

31. MAR07365
   keratan sulfate I biosynthesis, precursor 30 + UDP-N-acetylglucosamine => H+ + keratan sulfate I biosynthesis, precursor 31 + UDP  (Golgi apparatus)
   Genes: B3GNT7 or B3GNT2 or B4GAT1 or QTGAL or B3GNT4 or B3GNT8 or B3GNT3 Closed in the default model.

32. MAR07366, EC 2.8.2.-
   keratan sulfate I biosynthesis, precursor 31 + PAPS => H+ + keratan sulfate I biosynthesis, precursor 32 + PAP  (Golgi apparatus)
   Genes: CHST5 or CHST4 or CHST2 or CHST6 Closed in the default model.

33. MAR07367
   keratan sulfate I biosynthesis, precursor 32 + UDP-galactose => H+ + keratan sulfate I biosynthesis, precursor 33 + UDP  (Golgi apparatus)
   Genes: B4GALT1 or B4GALT2 or B4GALT5 or B4GALT3 Closed in the default model.

34. MAR07368
   keratan sulfate I biosynthesis, precursor 33 + UDP-N-acetylglucosamine => H+ + keratan sulfate I biosynthesis, precursor 34 + UDP  (Golgi apparatus)
   Genes: B3GNT7 or B3GNT2 or B4GAT1 or QTGAL or B3GNT4 or B3GNT8 or B3GNT3 Closed in the default model.

35. MAR07369, EC 2.8.2.-
   keratan sulfate I biosynthesis, precursor 34 + PAPS => H+ + keratan sulfate I biosynthesis, precursor 35 + PAP  (Golgi apparatus)
   Genes: CHST5 or CHST4 or CHST2 or CHST6 Closed in the default model.

36. MAR07370
   keratan sulfate I biosynthesis, precursor 35 + UDP-galactose => H+ + keratan sulfate I biosynthesis, precursor 36 + UDP  (Golgi apparatus)
   Genes: B4GALT1 or B4GALT2 or B4GALT5 or B4GALT3 Closed in the default model.

37. MAR07371, EC 2.8.2.17, 2.8.2.21
   keratan sulfate I biosynthesis, precursor 36 + PAPS => H+ + keratan sulfate I + PAP  (Golgi apparatus)
   Genes: CHST3 or CHST7 or CHST1 Closed in the default model.

38. MAR07442, EC 2.4.99.4
   CMP-N-acetylneuraminate + core 2 => CMP + H+ + keratan sulfate II biosynthesis, precursor 1  (Golgi apparatus)
   Genes: ST3GAL1 or ST3GAL4 or ST3GAL2

39. MAR07443
   keratan sulfate II biosynthesis, precursor 1 + UDP-galactose => H+ + keratan sulfate II biosynthesis, precursor 2 + UDP  (Golgi apparatus)
   Genes: B4GALT1 or B4GALT2 or B4GALT5 or B4GALT3

40. MAR07444
   keratan sulfate II biosynthesis, precursor 2 + UDP-N-acetylglucosamine => H+ + keratan sulfate II biosynthesis, precursor 3 + UDP  (Golgi apparatus)
   Genes: B3GNT7 or B3GNT2 or B4GAT1 or QTGAL or B3GNT4 or B3GNT8 or B3GNT3

41. MAR07445
   keratan sulfate II biosynthesis, precursor 3 + UDP-galactose => H+ + keratan sulfate II biosynthesis, precursor 4 + UDP  (Golgi apparatus)
   Genes: B4GALT1 or B4GALT2 or B4GALT5 or B4GALT3

42. MAR07446
   keratan sulfate II biosynthesis, precursor 4 + UDP-N-acetylglucosamine => H+ + keratan sulfate II biosynthesis, precursor 5 + UDP  (Golgi apparatus)
   Genes: B3GNT7 or B3GNT2 or B4GAT1 or QTGAL or B3GNT4 or B3GNT8 or B3GNT3

43. MAR07447, EC 2.8.2.-
   keratan sulfate II biosynthesis, precursor 5 + PAPS => H+ + keratan sulfate II biosynthesis, precursor 6 + PAP  (Golgi apparatus)
   Genes: CHST5 or CHST4 or CHST2 or CHST6

44. MAR07448
   keratan sulfate II biosynthesis, precursor 6 + UDP-galactose => H+ + keratan sulfate II biosynthesis, precursor 7 + UDP  (Golgi apparatus)
   Genes: B4GALT1 or B4GALT2 or B4GALT5 or B4GALT3

45. MAR07449
   keratan sulfate II biosynthesis, precursor 7 + UDP-N-acetylglucosamine => H+ + keratan sulfate II biosynthesis, precursor 8 + UDP  (Golgi apparatus)
   Genes: B3GNT7 or B3GNT2 or B4GAT1 or QTGAL or B3GNT4 or B3GNT8 or B3GNT3

46. MAR07450, EC 2.8.2.-
   keratan sulfate II biosynthesis, precursor 8 + PAPS => H+ + keratan sulfate II biosynthesis, precursor 9 + PAP  (Golgi apparatus)
   Genes: CHST5 or CHST4 or CHST2 or CHST6

47. MAR07451
   keratan sulfate II biosynthesis, precursor 9 + UDP-galactose => H+ + keratan sulfate II biosynthesis, precursor 10 + UDP  (Golgi apparatus)
   Genes: B4GALT1 or B4GALT2 or B4GALT5 or B4GALT3

48. MAR07452, EC 2.8.2.17, 2.8.2.21
   keratan sulfate II biosynthesis, precursor 10 + PAPS => H+ + keratan sulfate II (core 2-linked) + PAP  (Golgi apparatus)
   Genes: CHST3 or CHST7 or CHST1

49. MAR07471
   core 4 + 2 UDP-galactose => 2 H+ + keratan sulfate II (core 4-linked), biosynthesis, precursor 1 + 2 UDP  (Golgi apparatus)
   Genes: B4GALT1 or B4GALT2 or B4GALT5 or B4GALT3

50. MAR07472, EC 2.4.99.4
   CMP-N-acetylneuraminate + keratan sulfate II (core 4-linked), biosynthesis, precursor 1 => CMP + H+ + keratan sulfate II (core 4-linked), biosynthesis, precursor 2  (Golgi apparatus)
   Genes: ST3GAL1 or ST3GAL4 or ST3GAL2

51. MAR07473
   keratan sulfate II (core 4-linked), biosynthesis, precursor 2 + UDP-N-acetylglucosamine => H+ + keratan sulfate II (core 4-linked), biosynthesis, precursor 3 + UDP  (Golgi apparatus)
   Genes: B3GNT7 or B3GNT2 or B4GAT1 or QTGAL or B3GNT4 or B3GNT8 or B3GNT3

52. MAR07474
   keratan sulfate II (core 4-linked), biosynthesis, precursor 3 + UDP-galactose => H+ + keratan sulfate II (core 4-linked), biosynthesis, precursor 4 + UDP  (Golgi apparatus)
   Genes: B4GALT1 or B4GALT2 or B4GALT5 or B4GALT3

53. MAR07475
   keratan sulfate II (core 4-linked), biosynthesis, precursor 4 + UDP-N-acetylglucosamine => H+ + keratan sulfate II (core 4-linked), biosynthesis, precursor 5 + UDP  (Golgi apparatus)
   Genes: B3GNT7 or B3GNT2 or B4GAT1 or QTGAL or B3GNT4 or B3GNT8 or B3GNT3

54. MAR07476, EC 2.8.2.-
   keratan sulfate II (core 4-linked), biosynthesis, precursor 5 + PAPS => H+ + keratan sulfate II (core 4-linked), biosynthesis, precursor 6 + PAP  (Golgi apparatus)
   Genes: CHST5 or CHST4 or CHST2 or CHST6

55. MAR07477
   keratan sulfate II (core 4-linked), biosynthesis, precursor 6 + UDP-galactose => H+ + keratan sulfate II (core 4-linked), biosynthesis, precursor 7 + UDP  (Golgi apparatus)
   Genes: B4GALT1 or B4GALT2 or B4GALT5 or B4GALT3

56. MAR07478
   keratan sulfate II (core 4-linked), biosynthesis, precursor 7 + UDP-N-acetylglucosamine => H+ + keratan sulfate II (core 4-linked), biosynthesis, precursor 8 + UDP  (Golgi apparatus)
   Genes: B3GNT7 or B3GNT2 or B4GAT1 or QTGAL or B3GNT4 or B3GNT8 or B3GNT3

57. MAR07479, EC 2.8.2.-
   keratan sulfate II (core 4-linked), biosynthesis, precursor 8 + PAPS => H+ + keratan sulfate II (core 4-linked), biosynthesis, precursor 9 + PAP  (Golgi apparatus)
   Genes: CHST5 or CHST4 or CHST2 or CHST6

58. MAR07480
   keratan sulfate II (core 4-linked), biosynthesis, precursor 9 + UDP-galactose => H+ + keratan sulfate II (core 4-linked), biosynthesis, precursor 10 + UDP  (Golgi apparatus)
   Genes: B4GALT1 or B4GALT2 or B4GALT5 or B4GALT3

59. MAR07481, EC 2.8.2.17, 2.8.2.21
   keratan sulfate II (core 4-linked), biosynthesis, precursor 10 + PAPS => H+ + keratan sulfate II (core 4-linked) + PAP  (Golgi apparatus)
   Genes: CHST3 or CHST7 or CHST1